One subsystem of H. lacustris strain nies (asaldivar93/haematococcus_lacustris), a genome-scale metabolic model of an organism or community that the file does not name: 14 reactions and 4 genes.

1. arginine---tRNA ligase
   L-Arginine + ATP + tRNA(Arg) => AMP + L-Arginyl-tRNA(Arg) + Diphosphate  (cytoplasm)

2. glutamate-5-semialdehyde dehydrogenase, EC 1.2.1.41
   L-Glutamate 5-phosphate + H+ + Nicotinamide adenine dinucleotide phosphate - reduced => L-Glutamate 5-semialdehyde + Nicotinamide adenine dinucleotide phosphate + Phosphate  (cytoplasm)
   Genes: GFH07866.1

3. Glutamate semialdehyde conversion
   L-Glutamate 5-semialdehyde <=> 1-Pyrroline-5-carboxylate + H+ + H2O  (cytoplasm)

4. pyrroline-5-carboxylate reductase, EC 1.5.1.2
   1-Pyrroline-5-carboxylate + 2 H+ + Nicotinamide adenine dinucleotide phosphate - reduced => Nicotinamide adenine dinucleotide phosphate + L-Proline  (cytoplasm)
   Genes: GFH29596.1

5. glutamate-5-semialdehyde dehydrogenase, mitochondria, EC 1.2.1.41
   L-Glutamate 5-phosphate + H+ + Nicotinamide adenine dinucleotide phosphate - reduced => L-Glutamate 5-semialdehyde + Nicotinamide adenine dinucleotide phosphate + Phosphate  (mitochondrion)

6. glutamate-5-semialdehyde dehydrogenase, glyoxysome, EC 1.2.1.41
   L-Glutamate 5-phosphate + H+ + Nicotinamide adenine dinucleotide phosphate - reduced => L-Glutamate 5-semialdehyde + Nicotinamide adenine dinucleotide phosphate + Phosphate  (glyoxysome)
   Genes: GFH07866.1

7. N-acetyl-L-citrulline amidohydrolase
   H+ + H2O + accitl => Acetate + L-Citrulline  (cytoplasm)
   Genes: GFH05615.1

8. L-Arginine amidinohydrolase
   L-Arginine + H+ + H2O => L-Ornithine + Urea  (cytoplasm)

9. Urea amidohydrolase
   H+ + H2O + Urea => CO2 + 2 Ammonium  (cytoplasm)

10. trans-4-Hydroxy-L-proline:NADP+ 5-oxidoreductase
   trans-4-Hydroxy-L-proline (protein-linked) + Nicotinamide adenine dinucleotide phosphate => 2 H+ + Nicotinamide adenine dinucleotide phosphate - reduced + 1-pyrroline-5-carboxylate  (cytoplasm)
   Genes: GFH29596.1

11. L 1 Pyrroline 3 hydroxy 5 carboxylate spontaneous conversion to L 4 Hydroxyglutamate semialdehyde
   H+ + H2O + 1-pyrroline-5-carboxylate => L-4-Hydroxyglutamate semialdehyde  (cytoplasm)

12. trans-4-Hydroxy-L-proline:NADP+ 5-oxidoreductase
   trans-4-Hydroxy-L-proline (protein-linked) + Nicotinamide adenine dinucleotide => 2 H+ + Nicotinamide adenine dinucleotide - reduced + 1-pyrroline-5-carboxylate  (cytoplasm)
   Genes: GFH29596.1

13. L erythro 4 Hydroxyglutamate2 oxoglutarate aminotransferase, EC 2.6.1.23
   2-Oxoglutarate + L-erythro-4-Hydroxyglutamate => L-Glutamate + (4R)-4-Hydroxy-2-oxoglutarate  (cytoplasm)

14. glutamate N-acetyltransferase
   N2-Acetyl-L-ornithine + L-Glutamate => N-Acetyl-L-glutamate + L-Ornithine  (cytoplasm)
   Genes: GFH08027.1

Subsystem: G_Arginine and proline metabolism